Thiamine metabolism in Bacteroides sp. 3_1_23
Subsystem of AGORA 1.03 Bacteroides sp. 3_1_23, a genome-scale metabolic model of Bacteroides sp. 3_1_23. It holds 8 reactions and 10 genes.

1. 4-amino-5-hydroxymethyl-2-methylpyrimidine synthetase (AHMMPS)
   5-amino-1-(5-phospho-D-ribosyl)imidazole + H2O => 4-Amino-5-hydroxymethyl-2-methylpyrimidine + glycolaldehyde + 0.5 O2 + phosphate  (cytosol)
   Genes: 457390.3.peg.752

2. hydroxymethylpyrimidine kinase (ATP) (HMPK1), EC 2.7.1.49
   4-Amino-5-hydroxymethyl-2-methylpyrimidine + ATP => 4-Amino-2-methyl-5-phosphomethylpyrimidine + ADP + H+  (cytosol)
   Genes: 457390.3.peg.442

3. phosphomethylpyrimidine kinase (PMPK), EC 2.7.4.7
   4-Amino-2-methyl-5-phosphomethylpyrimidine + ATP => 2-Methyl-4-amino-5-hydroxymethylpyrimidine diphosphate + ADP  (cytosol)
   Genes: 457390.3.peg.442

4. thiamine-phosphate diphosphorylase (TMPPP), EC 2.5.1.3
   2-Methyl-4-amino-5-hydroxymethylpyrimidine diphosphate + 4-Methyl-5-(2-phosphoethyl)-thiazole + H+ => Diphosphate + Thiamin monophosphate  (cytosol)
   Genes: 457390.3.peg.750 or 457390.3.peg.755

5. thiamine-phosphate kinase (TMPK), EC 2.7.4.16
   ATP + Thiamin monophosphate => ADP + Thiamine diphosphate  (cytosol)
   Genes: 457390.3.peg.3122

6. 4-amino-2-methyl-5-phosphomethylpyrimidine synthetase (AMPMS2)
   5-amino-1-(5-phospho-D-ribosyl)imidazole + H2O + NAD+ => 4-Amino-2-methyl-5-phosphomethylpyrimidine + 2 Formate + 3 H+ + NADH  (cytosol)
   Genes: 457390.3.peg.752

7. thiazole phosphate synthesis (THZPSN)
   ATP + L-cysteine + 1-deoxy-D-xylulose 5-phosphate + L-tyrosine => 4-Hydroxy-benzyl alcohol + 4-Methyl-5-(2-phosphoethyl)-thiazole + L-alanine + AMP + CO2 + H2O + H+ + Diphosphate  (cytosol)
   Genes: 457390.3.peg.749 and 457390.3.peg.751 and 457390.3.peg.753 and 457390.3.peg.754

8. Thiamin Pyrophosphokinase (Ec 2.7.6.2) (TMDPK)
   ATP + Thiamin => AMP + H+ + Thiamine diphosphate  (cytosol)
   Genes: 457390.3.peg.3190

Genes: 457390.3.peg.752, 457390.3.peg.442, 457390.3.peg.749, 457390.3.peg.751, 457390.3.peg.753, 457390.3.peg.754, 457390.3.peg.3190, 457390.3.peg.3122, 457390.3.peg.750, 457390.3.peg.755